One subsystem of Generated by homology with MetaCyc database (JunGeng/Microbiota-D3), a genome-scale metabolic model of Faecalibacterium prausnitzii: 3 reactions and 3 genes.

1. glycerol-3-phosphate dehydrogenase, EC 1.1.1.94
   glycerone phosphate + NADH-P-OR-NOP + H+ => sn-glycerol 3-phosphate + NAD(P)+  (system)
   Genes: WP_035393744.1
   Rhea 11094; KEGG R00844, R05680

2. ADP-glucose pyrophosphorylase;glucose 1-phosphate adenylyltransferase;glucose-1-phosphate adenylyltransferase, EC 2.7.7.27
   ATP + alpha-D-glucopyranose 1-phosphate + H+ => ADP-alpha-D-glucose + diphosphate  (system)
   Genes: WP_005930302.1
   Rhea 12121; KEGG R00948

3. phosphoglucomutase;alpha-phosphoglucomutase, EC 5.4.2.2
   alpha-D-glucopyranose 1-phosphate <=> D-glucose-6-phosphate  (system)
   Genes: WP_005933408.1
   Rhea 23539; KEGG R00959

Genes: WP_035393744.1, WP_005930302.1, WP_005933408.1

Subsystem: glucosylglycerol biosynthesis